Cardiolipin Biosynthesis CL(a-13:0/i-13:0/18:2(9Z,11Z)/i-16:0)[rac] (PW386397)

Organism: Homo sapiens
Category: Metabolic

Description:
Cardiolipin (CL) is an important component of the inner mitochondrial membrane where it constitutes about 20% of the total lipid composition. It is essential for the optimal function of numerous enzymes that are involved in mitochondrial energy metabolism (Wikipedia). Cardiolipin biosynthesis occurs mainly in the mitochondria, but there also exists an alternative synthesis route for CDP-diacylglycerol that takes place in the endoplasmic reticulum. This second route may supplement this pathway. All membrane-localized enzymes are coloured dark green in the image. First, dihydroxyacetone phosphate (or glycerone phosphate) from glycolysis is used by the cytosolic enzyme glycerol-3-phosphate dehydrogenase [NAD(+)] to synthesize sn-glycerol 3-phosphate. Second, the mitochondrial outer membrane enzyme glycerol-3-phosphate acyltransferase esterifies an acyl-group to the sn-1 position of sn-glycerol 3-phosphate to form 1-acyl-sn-glycerol 3-phosphate (lysophosphatidic acid or LPA). Third, the enzyme 1-acyl-sn-glycerol-3-phosphate acyltransferase converts LPA into phosphatidic acid (PA or 1,2-diacyl-sn-glycerol 3-phosphate) by esterifying an acyl-group to the sn-2 position of the glycerol backbone. PA is then transferred to the inner mitochondrial membrane to continue cardiolipin synthesis. Fourth, magnesium-dependent phosphatidate cytidylyltransferase catalyzes the conversion of PA into CDP-diacylglycerol. Fifth, CDP-diacylglycerol--glycerol-3-phosphate 3-phosphatidyltransferase synthesizes phosphatidylglycerophosphate (PGP). Sixth, phosphatidylglycerophosphatase and protein-tyrosine phosphatase dephosphorylates PGP to form phosphatidylglycerol (PG). Last, cardiolipin synthase catalyzes the synthesis of cardiolipin by transferring a phosphatidyl group from a second CDP-diacylglycerol to PG. It requires a divalent metal cation cofactor.

Proteins:
Glycerol-3-phosphate dehydrogenase [NAD(+)], cytoplasmic (GPD1, P21695); 1-Acyl-sn-glycerol-3-phosphate acyltransferase epsilon (AGPAT5, Q9NUQ2); Phosphatidate cytidylyltransferase 2 (CDS2, O95674); CDP-diacylglycerol--glycerol-3-phosphate 3-phosphatidyltransferase, mitochondrial (PGS1, Q32NB8); Phosphatidylglycerophosphatase and protein-tyrosine phosphatase 1 (PTPMT1, Q8WUK0); Cardiolipin synthase (CRLS1, Q9UJA2); Glycerol-3-phosphate acyltransferase

Genes in the diagram:
GPAM

Metabolites:
Anteisotridecanoyl-CoA; CDP-DG(18:2(9Z,11Z)/i-16:0); CDP-DG(a-13:0/i-13:0); Coenzyme A; Cytidine monophosphate; Cytidine triphosphate; Dihydroxyacetone phosphate; Glycerol 3-phosphate; Hydrogen Ion; Isotridecanoyl-CoA; LysoPA(a-13:0/0:0); NAD; NADH; PA(a-13:0/i-13:0); PG(16:0/16:0); PGP(a-13:0/i-13:0); Phosphate; Pyrophosphate; Water

Reactions among these elements:
1. Dihydroxyacetone phosphate + NADH => Glycerol 3-phosphate + NAD; enzyme: Glycerol-3-phosphate dehydrogenase [NAD(+)], cytoplasmic (GPD1)
2. Anteisotridecanoyl-CoA + Glycerol 3-phosphate => Coenzyme A + LysoPA(a-13:0/0:0); enzyme: Glycerol-3-phosphate acyltransferase (GPAM)
3. LysoPA(a-13:0/0:0) + Isotridecanoyl-CoA => PA(a-13:0/i-13:0) + Coenzyme A; enzyme: 1-Acyl-sn-glycerol-3-phosphate acyltransferase epsilon (AGPAT5)
4. Cytidine triphosphate + PA(a-13:0/i-13:0) => Pyrophosphate + CDP-DG(a-13:0/i-13:0); enzyme: Phosphatidate cytidylyltransferase 2 (CDS2)
5. CDP-DG(a-13:0/i-13:0) + Glycerol 3-phosphate => PGP(a-13:0/i-13:0) + Cytidine monophosphate; enzyme: CDP-diacylglycerol--glycerol-3-phosphate 3-phosphatidyltransferase, mitochondrial (PGS1)

References:
PMID 16678169, PMID 21173190, PMID 22409430, PMID 16460752